Nitrogen metabolism in Oceanobacillus picturae strain S1
Subsystem of AGORA 1.03 Oceanobacillus picturae strain S1, a genome-scale metabolic model of Oceanobacillus picturae strain S1. It holds 3 reactions and 2 genes.

- NADH + 2 Nitric oxide + 2 O2 => H+ + NAD+ + 2 Nitrate in the cytosol. nitric oxide dioxygenase (EC 1.14.12.17), encoded by g.242144.CDS.2221.
- H+ + NADPH + Nitrate => H2O + NADP+ + Nitrite in the cytosol. nitrate reductase NADPH, encoded by g.242144.CDS.3357.
- NADPH + 2 Nitric oxide + 2 O2 => H+ + NADP+ + 2 Nitrate in the cytosol. nitric oxide dioxygenase (EC 1.14.12.17), encoded by g.242144.CDS.2221.

Genes: g.242144.CDS.2221, g.242144.CDS.3357